Cardiolipin Biosynthesis CL(i-15:0/i-17:0/i-18:0/i-19:0) (PW550162)

Organism: Mus musculus
Category: Metabolic
Propagated by homology from PW478145

Summary:
Cardiolipin (CL) is an important component of the inner mitochondrial membrane where it constitutes about 20% of the total lipid composition. It is essential for the optimal function of numerous enzymes that are involved in mitochondrial energy metabolism (Wikipedia). Cardiolipin biosynthesis occurs mainly in the mitochondria, but there also exists an alternative synthesis route for CDP-diacylglycerol that takes place in the endoplasmic reticulum. This second route may supplement this pathway. All membrane-localized enzymes are coloured dark green in the image. First, dihydroxyacetone phosphate (or glycerone phosphate) from glycolysis is used by the cytosolic enzyme glycerol-3-phosphate dehydrogenase [NAD(+)] to synthesize sn-glycerol 3-phosphate. Second, the mitochondrial outer membrane enzyme glycerol-3-phosphate acyltransferase esterifies an acyl-group to the sn-1 position of sn-glycerol 3-phosphate to form 1-acyl-sn-glycerol 3-phosphate (lysophosphatidic acid or LPA). Third, the enzyme 1-acyl-sn-glycerol-3-phosphate acyltransferase converts LPA into phosphatidic acid (PA or 1,2-diacyl-sn-glycerol 3-phosphate) by esterifying an acyl-group to the sn-2 position of the glycerol backbone. PA is then transferred to the inner mitochondrial membrane to continue cardiolipin synthesis. Fourth, magnesium-dependent phosphatidate cytidylyltransferase catalyzes the conversion of PA into CDP-diacylglycerol. Fifth, CDP-diacylglycerol--glycerol-3-phosphate 3-phosphatidyltransferase synthesizes phosphatidylglycerophosphate (PGP). Sixth, phosphatidylglycerophosphatase and protein-tyrosine phosphatase dephosphorylates PGP to form phosphatidylglycerol (PG). Last, cardiolipin synthase catalyzes the synthesis of cardiolipin by transferring a phosphatidyl group from a second CDP-diacylglycerol to PG. It requires a divalent metal cation cofactor.

Proteins:
Glycerol-3-phosphate dehydrogenase [NAD(+)], cytoplasmic (Gpd1, P13707); Glycerol-3-phosphate dehydrogenase [NAD(+)], cytoplasmic (Gpd1, Q5DTS5); 1-Acyl-sn-glycerol-3-phosphate acyltransferase epsilon (Agpat5, Q9D1E8); 1-acyl-sn-glycerol-3-phosphate acyltransferase epsilon (Agpat5, Q8CGN6); Phosphatidate cytidylyltransferase 2 (Cds2, Q99L43); Phosphatidate cytidylyltransferase 2 (Cds2, Q6NSU1); CDP-diacylglycerol--glycerol-3-phosphate 3-phosphatidyltransferase, mitochondrial (Pgs1, Q8BHF7); CDP-diacylglycerol--glycerol-3-phosphate 3-phosphatidyltransferase, mitochondrial (Pgs1, Q8R4R7); Phosphatidylglycerophosphatase and protein-tyrosine phosphatase 1 (Ptpmt1, Q66GT5); Phosphatidylglycerophosphatase and protein-tyrosine phosphatase 1 (Ptpmt1, Q9D622); Glycerol-3-phosphate acyltransferase; Cardiolipin synthase

Genes in the diagram:
Gpam, Crls1

Metabolites:
CDP-DG(i-15:0/i-17:0); CDP-DG(i-18:0/i-19:0); Coenzyme A; Cytidine monophosphate; Cytidine triphosphate; Dihydroxyacetone phosphate; Glycerol 3-phosphate; Hydrogen Ion; Isoheptadecanoyl-CoA; Isopentadecanoyl-CoA; LysoPA(i-15:0/0:0); NAD; NADH; PA(i-15:0/i-17:0); PG(16:0/16:0); Phosphate; Pyrophosphate; Water

Reactions among these elements:
1. Dihydroxyacetone phosphate + NADH => Glycerol 3-phosphate + NAD; catalyst: Glycerol-3-phosphate dehydrogenase [NAD(+)], cytoplasmic (Gpd1)
2. Isopentadecanoyl-CoA + Glycerol 3-phosphate => Coenzyme A + LysoPA(i-15:0/0:0); catalyst: Glycerol-3-phosphate acyltransferase